One subsystem of Path2Models BMID000000142416, a genome-scale metabolic model of Listeria monocytogenes FSL R2-561: 10 reactions and 9 genes.
The model assigns no subsystems; reactions are grouped by the KEGG pathway of their KEGG reaction, so a group may be only a fragment of its pathway. Arrows are two-way because the pipeline did not curate directions.

1. D-glyceraldehyde-3-phosphate aldose-ketose-isomerase, EC 5.3.1.1
   glycerone phosphate <-> D-glyceraldehyde 3-phosphate  (intracellular)
   Genes: LMKG_01568 or LMKG_02679
   KEGG R01015

2. 1D-myo-Inositol 3-phosphate phosphohydrolase, EC 3.1.3.25
   H2O + 1D-myo-inositol 3-phosphate(2-) <-> myo-inositol + phosphate  (intracellular)
   Genes: LMKG_01855
   KEGG R01187

3. 1D-myo-Inositol 4-phosphate phosphohydrolase, EC 3.1.3.25
   H2O + 1D-myo-inositol 4-phosphate(2-) <-> myo-inositol + phosphate  (intracellular)
   Genes: LMKG_01855
   KEGG R01186

4. 1D-myo-Inositol 1-phosphate phosphohydrolase, EC 3.1.3.25
   H2O + 1D-myo-inositol 1-phosphate(2-) <-> myo-inositol + phosphate  (intracellular)
   Genes: LMKG_01855
   KEGG R01185

5. 1-Phosphatidyl-D-myo-inositol inositolphosphohydrolase, EC 3.1.4.3, 4.6.1.13
   H2O + a 1-phosphatidyl-1D-myo-inositol <-> 1,2-diacyl-sn-glycerol + 1D-myo-inositol 1-phosphate(2-)  (intracellular)
   Genes: LMKG_02770 or LMKG_02774
   KEGG R03332

6. 3D-(3,5/4)-Trihydroxycyclohexane-1,2-dione acylhydrolase (decyclizing), EC 3.7.1.-, 3.7.1.n2
   H(+) + 3D-3,5/4-trihydroxycyclohexane-1,2-dione + H2O <-> H(+) + 5-deoxy-D-glucuronate  (intracellular)
   Genes: LMKG_01525
   KEGG R08603

7. 5-Deoxy-glucuranate isomerase, EC 5.3.1.-, 5.3.1.n1
   5-dehydro-2-deoxy-D-gluconate <-> 5-deoxy-D-glucuronate  (intracellular)
   Genes: LMKG_01527
   KEGG R08503

8. ATP:5-dehydro-2-deoxy-D-gluconate 6-phosphotransferase, EC 2.7.1.92
   H(+) + 6-phosphonato-5-dehydro-2-deoxy-D-gluconate(3-) + ADP <-> 5-dehydro-2-deoxy-D-gluconate + ATP  (intracellular)
   Genes: LMKG_01526
   KEGG R05661

9. 3-Oxopropanoate:NAD+ oxidoreductase (decarboxylating, CoA-acetylating), EC 1.2.1.-, 1.2.1.18, 1.2.1.27
   CoA + 3-oxopropanoate + NAD(+) <-> NADH(2-) + CO(2) + acetyl-CoA(4-)  (intracellular)
   Genes: LMKG_01528
   KEGG R00705

10. 3-Oxopropanoate:NADP+ oxidoreductase (decarboxylating, CoA-acetylating), EC 1.2.1.-, 1.2.1.18
   CO(2) + acetyl-CoA(4-) + NADPH <-> CoA + 3-oxopropanoate + NADP(+)  (intracellular)
   Genes: LMKG_01528
   KEGG R00706

Genes: LMKG_01568, LMKG_02679, LMKG_01528, LMKG_01855, LMKG_02770, LMKG_02774, LMKG_01525, LMKG_01527, LMKG_01526

Subsystem: Inositol phosphate metabolism